A KEGG organism pathway
Organism: Stenotrophomonas sp. SBJS02 (Prokaryotes > Bacteria > other Gammaproteobacteria > Stenotrophomonas)
The steps and any description are KEGG's general ones. This genome's genes are matched to them by orthology.

Interactions and regulation (reference wiring, genes placed by orthology)
Key: -> activation, -| inhibition, => induced expression, =| repressed expression, --- binding, -+- dissociation, ..> indirect effect, -/- lost interaction, ... state change.
Orthophosphate is linked to phoR (relation type not given)
phoR -> phoB (phosphorylation)
phoB => FQS62_016100 [ALP]/FQS62_019950 [ALP]
Magnesium cation is linked to FQS62_001305 [phoQ] (relation type not given)
FQS62_001305 [phoQ] -> FQS62_001300 [phoP] (phosphorylation)
FQS62_001300 [phoP] => FQS62_000395 [phoN]
Polymyxin B is linked to FQS62_001305 [phoQ] (relation type not given)
creC -> creB (phosphorylation)
Copper is linked to FQS62_012735 [cusS] (relation type not given)
FQS62_012735 [cusS] -> FQS62_012730 [cusR] (phosphorylation)
FQS62_012730 [cusR] => FQS62_011495 [cusC]; FQS62_011500 [cusB]; FQS62_011505 [cusA]
baeS -> FQS62_021015 [baeR] (phosphorylation)
FQS62_021015 [baeR] =| FQS62_020185 [mdtA]; FQS62_020190 [mdtB]; FQS62_020195 [mdtC]; smeA; smeB; smeC
Potassium cation -> FQS62_001625 [kdpD]
FQS62_001625 [kdpD] -> FQS62_001620 [kdpE] (phosphorylation)
FQS62_001620 [kdpE] => kdpA; kdpB; kdpC
FQS62_001470 [desK] -> FQS62_001475 [desR] (phosphorylation)
FQS62_007280 [glnD] -> FQS62_000710 [glnB]/FQS62_020595 [glnB]
FQS62_000710 [glnB]/FQS62_020595 [glnB] -> FQS62_000740 [glnL]
FQS62_000740 [glnL] -> ntrC (phosphorylation)
ntrC => glnA/FQS62_007615 [glnA]
Nitrogen is linked to FQS62_000740 [glnL] (relation type not given)
FQS62_017610 [pilS] -> the complex of FQS62_017615 [pilR] + rpoN/FQS62_005175 [rpoN] (phosphorylation)
the complex of FQS62_017615 [pilR] + rpoN/FQS62_005175 [rpoN] => FQS62_017625 [pilA]/FQS62_017635 [pilA]/FQS62_019715 [pilA]
the complex of FQS62_017075 [pilJ] + FQS62_017070 [chpA] + FQS62_017080 [pilI] -> pilG; pilH/FQS62_017085 [pilH] (phosphorylation)
the complex of FQS62_010445 [cheA] + FQS62_006740 [mcp] group (FQS62_006740 [mcp], FQS62_010375 [mcp], FQS62_010380 [mcp], FQS62_010400 [mcp], FQS62_010735 [mcp], FQS62_013925 [mcp], FQS62_019510 [mcp], FQS62_019900 [mcp], FQS62_021920 [mcp]) + FQS62_006450 [cheW] group (FQS62_006450 [cheW], FQS62_009560 [cheW], FQS62_010390 [cheW], FQS62_010420 [cheW]) -> cheY/FQS62_010410 [cheY]; FQS62_009855 [cheB]/FQS62_010360 [cheB]; FQS62_010680 [cheV] (phosphorylation)
FQS62_009855 [cheB]/FQS62_010360 [cheB] -| FQS62_006740 [mcp] group (demethylation)
FQS62_009850 [cheR]/FQS62_010370 [cheR] -> FQS62_006740 [mcp] group (methylation)
Colistin (INN)/Polymyxin B (INN) is linked to FQS62_017465 [parS] (relation type not given)
FQS62_017465 [parS] -> FQS62_017460 [parR] (phosphorylation)
FQS62_017070 [chpA] -> FQS62_017065 [chpB] (phosphorylation)
FQS62_017065 [chpB] -| FQS62_017075 [pilJ] (demethylation)
FQS62_019480 [algZ] -> FQS62_019475 [algR] (phosphorylation)
cis-11-Methyl-2-dodecenoic acid/12-Methyltetradecanoic acid is linked to FQS62_010300 [rpfC] (relation type not given)
FQS62_010300 [rpfC] -> FQS62_010295 [rpfG] (phosphorylation)
FQS62_010300 [rpfC] -+- FQS62_010305 [rpfF]
FQS62_010295 [rpfG] ..> rpoN/FQS62_005175 [rpoN]
FQS62_008610 [regB] -> FQS62_008605 [regA] (phosphorylation)
FQS62_008605 [regA] => FQS62_000935 [CYC]; petA; FQS62_007730 [CYTB]; FQS62_007735 [CYC1]; FQS62_011170 [cydA]/FQS62_015180 [cydA]/FQS62_021580 [cydA]; cydB; cydX
flgM -| FQS62_010460 [fliA]

Genes
phoR (FQS62_004380): (GenBank) phosphate regulon sensor histidine kinase PhoR [K07636; EC 2.7.13.3]
phoB (FQS62_004385): (GenBank) phosphate regulon transcriptional regulator PhoB [K07657]
FQS62_016100: alkaline phosphatase [K01077; EC 3.1.3.1]
FQS62_019950: alkaline phosphatase [K01077; EC 3.1.3.1]
FQS62_008440: alkaline phosphatase D family protein [K01113; EC 3.1.3.1]
FQS62_014785: alkaline phosphatase D family protein [K01113; EC 3.1.3.1]
pstS (FQS62_007475): (GenBank) phosphate ABC transporter substrate-binding protein PstS [K02040]
pstS (FQS62_007480): (GenBank) phosphate ABC transporter substrate-binding protein PstS [K02040]
FQS62_001305: sensor histidine kinase [K07637; EC 2.7.13.3]
FQS62_001300: response regulator transcription factor [K07660]
FQS62_000395: phosphatase PAP2 family protein [K09474; EC 3.1.3.2]
FQS62_002585: winged helix-turn-helix domain-containing protein [K07661]
FQS62_016545: DegQ family serine endoprotease [K04771; EC 3.4.21.107]
creC (FQS62_006920): (GenBank) two-component system sensor histidine kinase CreC [K07641; EC 2.7.13.3]
creB (FQS62_006915): (GenBank) two-component system response regulator CreB [K07663]
baeS (FQS62_021010): (GenBank) sensor histidine kinase efflux regulator BaeS [K07642; EC 2.7.13.3]
FQS62_021015: response regulator [K07664]
FQS62_020185: efflux RND transporter periplasmic adaptor subunit [K07799]
FQS62_020190: efflux RND transporter permease subunit [K07788]
FQS62_020195: efflux RND transporter permease subunit [K07789]
smeA (FQS62_021005): (GenBank) multidrug efflux RND transporter periplasmic adaptor subunit SmeA [K18321]
smeB (FQS62_021000): (GenBank) multidrug efflux RND transporter permease subunit SmeB [K18322]
smeC (FQS62_020995): (GenBank) multidrug efflux transporter outer membrane subunit SmeC [K18323]
FQS62_012735: heavy metal sensor histidine kinase [K07644; EC 2.7.13.3]
FQS62_012730: heavy metal response regulator transcription factor [K07665]
FQS62_011495: TolC family protein [K07796]
FQS62_011500: efflux RND transporter periplasmic adaptor subunit [K07798]
FQS62_011505: CusA/CzcA family heavy metal efflux RND transporter [K07787]
FQS62_010610: flagellin [K02406]
FQS62_010615: flagellin [K02406]
FQS62_010620: flagellin [K02406]
FQS62_010460: RNA polymerase sigma factor FliA [K02405]
motA (FQS62_002415): (GenBank) flagellar motor stator protein MotA [K02556]
FQS62_010440: flagellar motor protein [K02556]
FQS62_001625: sensor histidine kinase KdpD [K07646; EC 2.7.13.3]
FQS62_001620: response regulator transcription factor [K07667]
kdpA (FQS62_001640): (GenBank) potassium-transporting ATPase subunit KdpA [K01546]
kdpB (FQS62_001635): (GenBank) potassium-transporting ATPase subunit KdpB [K01547; EC 7.2.2.6]
kdpC (FQS62_001630): (GenBank) potassium-transporting ATPase subunit KdpC [K01548]
FQS62_018560: sensor histidine kinase [K07649; EC 2.7.13.3]
FQS62_001835: COX15/CtaA family protein [K02259; EC 1.17.99.9]
dnaA (FQS62_000005): (GenBank) chromosomal replication initiator protein DnaA [K02313]
mprF (FQS62_016310): (GenBank) bifunctional lysylphosphatidylglycerol flippase/synthetase MprF [K14205; EC 2.3.2.3]
FQS62_017465: ATP-binding protein [K18072; EC 2.7.13.3]
FQS62_017460: response regulator transcription factor [K18073]
FQS62_001965: M15 family metallopeptidase [K08641; EC 3.4.13.22]
FQS62_005890: D-alanyl-D-alanine carboxypeptidase family protein [K07260; EC 3.4.17.14]
FQS62_006870: TonB-dependent siderophore receptor [K19611]
FQS62_019480: sensor histidine kinase [K08082; EC 2.7.13.3]
FQS62_019475: LytTR family DNA-binding domain-containing protein [K08083]
FQS62_021165: ABC transporter permease [K09696]
FQS62_000925: response regulator transcription factor [K07687]
FQS62_001550: response regulator transcription factor [K07687]
FQS62_001600: response regulator transcription factor [K07687]
FQS62_010890: response regulator transcription factor [K07687]
FQS62_008625: response regulator [K07689]
csrA (FQS62_008360): (GenBank) carbon storage regulator CsrA [K03563]
FQS62_000930: transporter substrate-binding domain-containing protein [K07679; EC 2.7.13.3]
FQS62_010885: ATP-binding protein [K07679; EC 2.7.13.3]
FQS62_016980: beta-lactamase family protein [K01467; EC 3.5.2.6]
FQS62_001470: sensor histidine kinase [K07778; EC 2.7.13.3]
FQS62_001475: response regulator transcription factor [K07693]
FQS62_006340: spore coat U domain-containing protein [K27078]
FQS62_007255: spore coat U domain-containing protein [K27078]
FQS62_007270: spore coat U domain-containing protein [K27078]
FQS62_006345: fimbria/pilus periplasmic chaperone [K07346]
FQS62_007245: molecular chaperone [K07346]
FQS62_007265: molecular chaperone [K07346]
FQS62_003075: fimbrial biogenesis outer membrane usher protein [K07347]
FQS62_003255: fimbrial biogenesis outer membrane usher protein [K07347]
FQS62_007260: fimbria/pilus outer membrane usher protein [K07347]
FQS62_013465: Flp family type IVb pilin [K02651]
cpaB (FQS62_013480): (GenBank) Flp pilus assembly protein CpaB [K02279]
FQS62_013490: fimbrial protein [K02282]
FQS62_013495: CpaF family protein [K02283; EC 7.4.2.8]
FQS62_013500: type II secretion system F family protein [K12510]
FQS62_013505: type II secretion system F family protein [K12511]
FQS62_013510: Flp pilus assembly protein TadD [K27079]
FQS62_013520: pilus assembly protein TadG-related protein [K27080]
FQS62_007280: [protein-PII] uridylyltransferase [K00990; EC 2.7.7.59]
FQS62_000710: P-II family nitrogen regulator [K04751]
FQS62_020595: P-II family nitrogen regulator [K04751]
FQS62_000740: ATP-binding protein [K07708; EC 2.7.13.3]
ntrC (FQS62_000745): (GenBank) nitrogen regulation protein NR(I) [K07712]
glnA (FQS62_000705): (GenBank) type I glutamate--ammonia ligase [K01915; EC 6.3.1.2]
FQS62_007615: glutamine synthetase family protein [K01915; EC 6.3.1.2]
FQS62_020835: TIGR00366 family protein [K02106]
FQS62_000765: acetyl-CoA C-acetyltransferase [K00626; EC 2.3.1.9]
FQS62_016425: thiolase family protein [K00626; EC 2.3.1.9]
FQS62_018535: dicarboxylate/amino acid:cation symporter [K11103]
FQS62_017610: ATP-binding protein [K02668; EC 2.7.13.3]
FQS62_017615: sigma-54 dependent transcriptional regulator [K02667]
FQS62_005175: RNA polymerase factor sigma-54 [K03092]
rpoN (FQS62_010580): (GenBank) RNA polymerase factor sigma-54 [K03092]
FQS62_017625: hypothetical protein [K02650]
FQS62_017635: pilin [K02650]
FQS62_019715: GYF domain-containing protein [K02650]
FQS62_009850: protein-glutamate O-methyltransferase CheR [K00575; EC 2.1.1.80]
FQS62_010370: chemotaxis protein CheR [K00575; EC 2.1.1.80]
FQS62_006740: methyl-accepting chemotaxis protein [K03406]
FQS62_010375: methyl-accepting chemotaxis protein [K03406]
FQS62_010380: methyl-accepting chemotaxis protein [K03406]
FQS62_010400: methyl-accepting chemotaxis protein [K03406]
FQS62_010735: methyl-accepting chemotaxis protein [K03406]
FQS62_013925: methyl-accepting chemotaxis protein [K03406]
FQS62_019510: methyl-accepting chemotaxis protein [K03406]
FQS62_019900: methyl-accepting chemotaxis protein [K03406]
FQS62_021920: methyl-accepting chemotaxis protein [K03406]
FQS62_006450: chemotaxis protein CheW [K03408]
FQS62_009560: chemotaxis protein CheW [K03408]
FQS62_010390: chemotaxis protein CheW [K03408]
FQS62_010420: chemotaxis protein CheW [K03408]
FQS62_010445: chemotaxis protein CheA [K03407; EC 2.7.13.3]
FQS62_010410: response regulator [K03413]
cheY (FQS62_010455): (GenBank) chemotaxis response regulator CheY [K03413]
FQS62_009855: chemotaxis protein CheB [K03412; EC 3.1.1.61, 3.5.1.44]
FQS62_010360: chemotaxis response regulator protein-glutamate methylesterase [K03412; EC 3.1.1.61, 3.5.1.44]
FQS62_010680: chemotaxis protein [K03415]
FQS62_017075: methyl-accepting chemotaxis protein [K02660]
FQS62_017080: chemotaxis protein CheW [K02659]
FQS62_017070: Hpt domain-containing protein [K06596]
pilG (FQS62_017090): (GenBank) twitching motility response regulator PilG [K02657]
pilH (FQS62_016720): (GenBank) twitching motility response regulator PilH [K02658]
FQS62_017085: response regulator [K02658]
FQS62_017065: chemotaxis protein [K06597]
FQS62_017060: chemotaxis protein CheW [K06598]
FQS62_010980: GAF domain-containing protein [K11354; EC 2.7.13.3]
FQS62_010570: sigma-54 dependent transcriptional regulator [K10941]
FQS62_010300: response regulator [K10715; EC 2.7.13.3]
FQS62_010295: two-component system response regulator [K13815]
crp (FQS62_020320): (GenBank) cAMP-activated global transcriptional regulator CRP [K10914]
FQS62_010305: crotonase/enoyl-CoA hydratase family protein [K13816]
FQS62_008610: ATP-binding protein [K15011; EC 2.7.13.3]
FQS62_008605: response regulator transcription factor [K15012]
petA (FQS62_007725): (GenBank) ubiquinol-cytochrome c reductase iron-sulfur subunit [K00411; EC 7.1.1.8]
FQS62_007730: cytochrome bc complex cytochrome b subunit [K00412]
FQS62_007735: cytochrome c1 [K00413]
FQS62_000935: c-type cytochrome [K08738]
FQS62_011170: cytochrome ubiquinol oxidase subunit I [K00425; EC 7.1.1.7]
FQS62_015180: cytochrome ubiquinol oxidase subunit I [K00425; EC 7.1.1.7]
FQS62_021580: cytochrome ubiquinol oxidase subunit I [K00425; EC 7.1.1.7]
cydB (FQS62_011165): (GenBank) cytochrome d ubiquinol oxidase subunit II [K00426; EC 7.1.1.7]
cydB (FQS62_015185): (GenBank) cytochrome d ubiquinol oxidase subunit II [K00426; EC 7.1.1.7]
cydB (FQS62_021575): (GenBank) cytochrome d ubiquinol oxidase subunit II [K00426; EC 7.1.1.7]
cydX (FQS62_015190): (GenBank) cytochrome bd-I oxidase subunit CydX [K00424; EC 7.1.1.7]
FQS62_006770: TolC family protein [K12340]
FQS62_018480: TolC family outer membrane protein [K12340]
FQS62_009780: polysaccharide biosynthesis/export family protein [K01991]
FQS62_007935: low molecular weight phosphotyrosine protein phosphatase [K25307; EC 3.1.3.48]
FQS62_009755: low molecular weight phosphotyrosine protein phosphatase [K25307; EC 3.1.3.48]
FQS62_009760: polysaccharide biosynthesis tyrosine autokinase [K16692; EC 2.7.10.3]
wecB (FQS62_003085): (GenBank) UDP-N-acetylglucosamine 2-epimerase (non-hydrolyzing) [K01791; EC 5.1.3.14]
FQS62_013385: sigma-70 family RNA polymerase sigma factor [K23514]
FQS62_006050: FecR domain-containing protein [K07165]
FQS62_008430: FecR domain-containing protein [K07165]
FQS62_012840: FecR domain-containing protein [K07165]
FQS62_012990: DUF4880 domain-containing protein [K07165]
FQS62_013390: FecR domain-containing protein [K07165]
FQS62_013800: FecR domain-containing protein [K07165]
FQS62_018330: FecR domain-containing protein [K07165]
flgM (FQS62_010690): (GenBank) flagellar biosynthesis anti-sigma factor FlgM [K02398]

The pathway described above: Two-component system - Stenotrophomonas sp. SBJS02
KEGG pathway stej02020
Class: Environmental Information Processing > Signal transduction
